One subsystem of AGORA2 Salmonella enterica subsp enterica serovar Enteritidis str 576709, a genome-scale metabolic model of Salmonella enterica subsp enterica serovar Enteritidis str 576709, version 2.01: 3 reactions and 1 gene.

1. 3-fluorocyclohexadiene-cis,cis-1,2-diol-1-carboxylate:NAD+oxidoreductase (decarboxylating)
   3-Fluorocyclohexadiene-cis,cis-1,2-diol-1-carboxylate + NAD+ => 3-Fluorocatechol + CO2 + NADH  (cytosol)
   Genes: WP_000752163.1

2. 4-fluorocyclohexadiene-cis,cis-1,2-diol-1-carboxylate:NAD+oxidoreductase (decarboxylating)
   4-Fluorocyclohexadiene-cis,cis-1,2-diol-1-carboxylate + NAD+ <=> 4-Fluorocatechol + CO2 + NADH  (cytosol)
   Genes: WP_000752163.1

3. 5-Fluorocyclohexadiene-cis,cis-1,2-diol-1-carboxylate:NAD+oxidoreductase (decarboxylating)
   5-Fluorocyclohexadiene-cis,cis-1,2-diol-1-carboxylate + NAD+ <=> 4-Fluorocatechol + CO2 + NADH  (cytosol)
   Genes: WP_000752163.1

Subsystem: Fluorobenzoate degradation